PEP-dependent transporter in an organism or community that the file does not name
Subsystem of GCF_020709535.1 (pascalaldo/bigg_models_data), a genome-scale metabolic model of an organism or community that the file does not name. It holds 6 reactions and 23 genes.
The model file names no subsystems; reactions are grouped by the subsystem or pathway that their identifiers have in BiGG, VMH, KEGG or MetaCyc, so a group may be only a fragment of its pathway.

1. CELLBpts_2
   Cellobiose [extracellular space] + 2 H+ [cytosol] + Phosphoenolpyruvate [cytosol] → Cellobiose 6 phosphate C12H21O14P [cytosol] + Pyruvate [cytosol]
   Genes: CLOINNGCF_020709535_00390 or CLOINNGCF_020709535_09145 or (CLOINNGCF_020709535_00390 and CLOINNGCF_020709535_00395 and CLOINNGCF_020709535_11965) or (CLOINNGCF_020709535_00735 and CLOINNGCF_020709535_00775 and CLOINNGCF_020709535_21080) or (CLOINNGCF_020709535_05975 and CLOINNGCF_020709535_05980 and CLOINNGCF_020709535_05985)

2. DACHpts
   Diacetylchitobiose [extracellular space] + Phosphoenolpyruvate [cytosol] → Diacetylchitobiose-6-phosphate [cytosol] + Pyruvate [cytosol]
   Genes: CLOINNGCF_020709535_08500 and CLOINNGCF_020709535_08505 and CLOINNGCF_020709535_08510

3. FUCpts
   L-fuculose [extracellular space] + Phosphoenolpyruvate [cytosol] → L-Fuculose 1-phosphate [cytosol] + Pyruvate [cytosol]

4. GLCADpts
   Alpha D-glucose [extracellular space] + Phosphoenolpyruvate [cytosol] → Alpha-D-glucose 6 phosphate [cytosol] + Pyruvate [cytosol]
   Genes: CLOINNGCF_020709535_01035 or CLOINNGCF_020709535_08800 or CLOINNGCF_020709535_10010 or CLOINNGCF_020709535_10025 or (CLOINNGCF_020709535_08790 and CLOINNGCF_020709535_10025)

5. D-sorbitol transport via PEP:Pyr PTS (SBTpts)
   Phosphoenolpyruvate [cytosol] + D-Sorbitol [extracellular space] → Pyruvate [cytosol] + D-Sorbitol 6-phosphate [cytosol]
   Genes: CLOINNGCF_020709535_11755 or CLOINNGCF_020709535_11785 or (CLOINNGCF_020709535_03355 and CLOINNGCF_020709535_13115)

6. TGTpts
   Phosphoenolpyruvate [cytosol] + Tagatose [extracellular space] → Pyruvate [cytosol] + D-Tagatose 6-phosphate [cytosol]
   Genes: CLOINNGCF_020709535_04945